Arginine and proline metabolism in Kurthia massiliensis
Subsystem of 1033739.3 (emmamglass/ProbioticsAndWomensHealth), a genome-scale metabolic model of Kurthia massiliensis. It holds 37 reactions and 40 genes.
The model file names no subsystems; reactions are grouped by the subsystem or pathway that their identifiers have in BiGG, VMH, KEGG or MetaCyc, so a group may be only a fragment of its pathway.
Gene identifiers with a prefix, such as kur:ASO14_1697, appear to be sequence matches in KEGG and can belong to other species.

1. 2-N-acetyl-L-ornithine:2-oxoglutarate 5-aminotransferase (rxn30089_c), EC 2.6.1.11
   N-Acetylornithine + 2-Oxoglutarate <-> 2-Acetamido-5-oxopentanoate + L-Glutamate  (cytosol)
   Genes: kur:ASO14_1697

2. 4-(Glutamylamino)butanoate amidohydrolase (rxn05128_c), EC 3.5.1.94
   gamma-Glutamyl-GABA + H2O <-> GABA + L-Glutamate  (cytosol)
   Genes: pgz:C2E15_13345

3. L-erythro-4-Hydroxyglutamate:2-oxoglutarate aminotransferase (rxn32253_c), EC 2.6.1.1, 2.6.1.23
   (2S,4R)-2-amino-4-hydroxypentanedioate + 2-Oxoglutarate <-> (2R)-2-hydroxy-4-oxopentanedioate + L-Glutamate  (cytosol)
   Genes: tphg:FUT81_09625

4. ATP-L-glutamate 5-phosphotransferase (rxn38123_c), EC 2.7.2.11
   ATP + L-Glutamate <-> L-Glutamyl 5-phosphate + ADP  (cytosol)
   Genes: kur:ASO14_1378

5. Glutamate-5-Semialdehyde Dehydrogenase, Glyoxysome (rxn34567_c), EC 1.2.1.41
   NADPH + H+ + L-Glutamyl 5-phosphate -> NADP + Phosphate + L-Glutamate5-semialdehyde  (cytosol)
   Genes: spae:E2C16_02140

6. L-Ornithine:2-oxo-acid aminotransferase (rxn33315_c), EC 2.6.1.13
   2-Oxoglutarate + Ornithine <-> L-Glutamate5-semialdehyde + L-Glutamate  (cytosol)
   Genes: lyg:C1N55_00950

7. 2-N-acetyl-L-ornithine:L-glutamate N-acetyltransferase (rxn38121_c), EC 2.3.1.35
   L-Glutamate + N-Acetylornithine <-> N-Acetyl-L-glutamate + Ornithine  (cytosol)
   Genes: kzo:NCTC404_02024

8. L-Ornithine Ammonia-Lyase (Cyclizing; L-Proline-Forming) (rxn00471_c), EC 4.3.1.12
   Ornithine -> L-Proline + NH3  (cytosol)
   Genes: car:cauri_1343

9. 1-pyrroline-5-carboxylate reductase (rxn38909_c), EC 1.5.1.2
   NADP + L-Proline <-> 1-Pyrroline-5-carboxylate + NADPH + 2 H+  (cytosol)
   Genes: fpla:A4U99_07255 or lpak:GDS87_15825 or lgy:T479_13790

10. 1-pyrroline-5-carboxylate reductase (rxn38910_c), EC 1.5.1.2
   NAD + L-Proline <-> NADH + 2 H+ + 1-Pyrroline-5-carboxylate  (cytosol)
   Genes: fpla:A4U99_07255 or lpak:GDS87_15825 or lgy:T479_13790

11. Carbamoyl-phosphate:L-ornithine carbamoyltransferase (rxn28051_c), EC 2.1.3.3
   Ornithine + Carbamoylphosphate -> Citrulline + Phosphate + H+  (cytosol)
   Genes: stq:Spith_0607 or kur:ASO14_914

12. N-(omega)-Hydroxyarginine,NADPH:oxygen oxidoreductase(nitric-oxide-forming) (rxn14091_c), EC 1.14.13.165, 1.14.13.39
   2 N-(omega)-Hydroxyarginine + NADPH + 2 O2 <-> 2 H2O + NADP + H+ + 2 Citrulline + 2 NO  (cytosol)
   Genes: toq:HCG51_05865

13. Ornithine Decarboxylase (rxn31977_c), EC 4.1.1.17
   Ornithine + H+ -> CO2 + Putrescine  (cytosol)
   Genes: nsh:GXM_10276

14. Acetyl-Coa:Putrescine N-Acetyltransferase (rxn00855_c), EC 2.3.1.57
   Acetyl-CoA + Putrescine -> N-Acetylputrescine + CoA + H+  (cytosol)
   Genes: cpra:CPter91_3951 or cbt:CLH_2376 or bcoh:BC6307_08935 or bmq:BMQ_3726

15. ARGINASE-RXN (rxn31988_c), EC 3.5.3.1
   H2O + L-Arginine <-> Ornithine + Urea  (cytosol)
   Genes: pmat:BBI11_01785

16. ACETYLGLUTKIN-RXN (rxn30332_c), EC 2.7.2.8
   ATP + N-Acetyl-L-glutamate <-> ADP + n-acetylglutamyl-phosphate  (cytosol)
   Genes: kur:ASO14_1698

17. N-Acetyl-G-Glutamyl-Phosphate Reductase, Irreversible, Mitochondrial (rxn30339_c), EC 1.2.1.38
   n-acetylglutamyl-phosphate + NADPH + H+ <-> NADP + Phosphate + 2-Acetamido-5-oxopentanoate  (cytosol)
   Genes: kur:ASO14_1700

18. Amino-Acid N-Acetyltransferase (rxn33610_c), EC 2.3.1.1
   Acetyl-CoA + L-Glutamate -> CoA + H+ + N-Acetyl-L-glutamate  (cytosol)
   Genes: kzo:NCTC404_02024 or celh:GXP71_02145

19. L-Glutamate 5-semialdehyde:NAD+ oxidoreductase (rxn33820_c), EC 1.2.1.88, 1.5.1.12
   H2O + NAD + L-Glutamate5-semialdehyde <-> NADH + L-Glutamate + 2 H+  (cytosol)
   Genes: sfu:Sfum_0833 or kur:ASO14_737

20. 4-Aminobutyraldehyde:NAD+ oxidoreductase (rxn33132_c), EC 1.2.1.3
   4-Aminobutanal + H2O + NADP <-> NADPH + 2 H+ + GABA  (cytosol)
   Genes: kur:ASO14_2327 or say:TPY_1318 or sld:T261_0279

21. 1-pyrroline dehydrogenase (rxn30209_c), EC 1.2.1.-, 1.2.1.19, 1.2.1.3
   H2O + NAD + 4-Aminobutanal <-> NADH + 2 H+ + GABA  (cytosol)
   Genes: kur:ASO14_2327 or say:TPY_1318 or sld:T261_0279

22. HPROa (rxn30397_c), EC 1.5.1.2
   trans-4-Hydroxy-L-proline + NAD <-> 3-Hydroxy-L-1-pyrroline-5-carboxylate + NADH + 2 H+  (cytosol)
   Genes: fpla:A4U99_07255 or lpak:GDS87_15825 or lgy:T479_13790

23. L-hydroxyproline dehydrogenase (NADP) (rxn30398_c), EC 1.5.1.2
   NADP + trans-4-Hydroxy-L-proline <-> NADPH + 2 H+ + 3-Hydroxy-L-1-pyrroline-5-carboxylate  (cytosol)
   Genes: fpla:A4U99_07255 or lpak:GDS87_15825 or lgy:T479_13790

24. 4-Guanidinobutanamide amidohydrolase (rxn38142_c), EC 3.5.1.4
   4-Guanidinobutanamide + H2O -> 4-Guanidinobutanoate + NH3  (cytosol)
   Genes: lagg:B0E33_10030

25. D-Aspartate:2-oxoglutarate aminotransferase (rxn03426_c), EC 2.6.1.21
   D-Aspartate + 4-Hydroxy-2-oxoglutarate <-> 4-Hydroxy-L-glutamate + Oxaloacetate  (cytosol)
   Genes: kzo:NCTC404_02909

26. L-erythro-4-Hydroxyglutamate:NAD+ oxidoreductase (rxn03424_c), EC 1.5.1.12, 1.5.99.8
   NADH + 2 H+ + 4-Hydroxy-L-glutamate <-> L-4-Hydroxyglutamatesemialdehyde + H2O + NAD  (cytosol)
   Genes: sfu:Sfum_0833 or kur:ASO14_737

27. N4-Acetylaminobutanal:NAD+ oxidoreductase (rxn33696_c), EC 1.2.1.3
   N4-Acetylaminobutanal + H2O + NAD <-> 4-Acetamidobutanoate + NADH + 2 H+  (cytosol)
   Genes: kur:ASO14_2327 or say:TPY_1318 or sld:T261_0279

28. ARGDC (rxn35371_c), EC 4.1.1.19
   L-Arginine + H+ <-> Agmatine + CO2  (cytosol)
   Genes: prd:F7984_05180 or apak:AP3564_05045

29. Agmatinase (rxn33452_c), EC 3.5.3.11
   H2O + Agmatine -> Urea + Putrescine  (cytosol)
   Genes: rgn:RGna_12400

30. Atp:L-Arginine Nomega-Phosphotransferase (rxn00396_c), EC 2.7.3.3
   ATP + L-Arginine <-> Phosphoarginine + ADP + H+  (cytosol)
   Genes: nsa:Nitsa_0767

31. Creatinine amidohydrolase (rxn01374_c), EC 3.5.2.10
   Creatinine + H2O <-> Creatine  (cytosol)
   Genes: crs:FQB35_12790

32. Urea-1-carboxylate amidohydrolase (rxn00002_c), EC 3.5.1.54
   Allophanate + H2O + 3 H+ -> 2 CO2 + 2 NH3  (cytosol)
   Genes: rru:Rru_A1505 or ndp:E2C04_14660

33. rxn05124 (rxn05124_c), EC 1.4.3.-, 1.4.3.M3
   gamma-L-Glutamylputrescine + H2O + O2 -> gamma-glutamyl-gamma-butyraldehyde + NH3 + H2O2  (cytosol)
   Genes: thd:BHV28_14330 or bac:BamMC406_5161

34. carboxyspermidine carboxy-lyase (spermidine-forming) (rxn15949_c), EC 4.1.1.-, 4.1.1.96
   (2S)-2-amino-5-[(3-aminopropyl)amino]pentanoate + H+ -> CO2 + Spermidine  (cytosol)
   Genes: prd:F7984_05195

35. carboxynorspermidine carboxy-lyase (norspermidine-forming) (rxn15950_c), EC 4.1.1.-, 4.1.1.96
   (2S)-2-amino-4-[(3-aminopropyl)amino]butanoate + H+ -> Bis(3-aminopropyl)amine + CO2  (cytosol)
   Genes: prd:F7984_05195

36. L-Arginine,NADPH:oxygen oxidoreductase (nitric-oxide-forming) (rxn14058_c), EC 1.14.13.39
   3 NADPH + 4 O2 + 2 L-Arginine + H+ -> 4 H2O + 3 NADP + 2 Citrulline + 2 NO  (cytosol)
   Genes: toq:HCG51_05865

37. L-Arginine,Nadph:Oxygen Oxidoreductase (N-(Omega)-Hydroxyarginine-Forming) (rxn00400_c), EC 1.14.13.39
   NADPH + O2 + L-Arginine + H+ -> H2O + NADP + N-(omega)-Hydroxyarginine  (cytosol)
   Genes: toq:HCG51_05865